A KEGG organism pathway
Organism: Pseudomonas aeruginosa UCBPP-PA14 (Prokaryotes > Bacteria > other Gammaproteobacteria > Pseudomonas) (part 10 of 10)
Derived from the reference map by orthology, which does not show that the pathway is active here.

Further reactions
- L-Asparagine <=> L-Aspartate. ATP + L-Aspartate + L-Glutamine + H2O <=> AMP + Diphosphate + L-Asparagine + L-Glutamate (R00578, EC 6.3.5.4). Catalysed by asparagine synthase (glutamine-hydrolysing): phzH (PA14_00640), asnB (PA14_19370), asnB (PA14_37560).
- ITP <=> IMP. ITP + H2O <=> IMP + Diphosphate (R00720, EC 3.6.1.66). Catalysed by XTP/dITP diphosphohydrolase: PA14_05050; nucleoside triphosphate diphosphatase: mazG.
- ITP <=> IDP. ATP + IDP <=> ADP + ITP (R00722, EC 2.7.4.6). Catalysed by nucleoside-diphosphate kinase: ndk.
- Ethanol <=> Acetaldehyde. Ethanol + NADP+ <=> Acetaldehyde + NADPH + H+ (R00746, EC 1.1.1.2). Catalysed by alcohol dehydrogenase (NADP+): PA14_35150.
- Ethanol <=> Acetaldehyde. Ethanol + NAD+ <=> Acetaldehyde + NADH + H+ (R00754, EC 1.1.1.1). Catalysed by S-(hydroxymethyl)glutathione dehydrogenase / alcohol dehydrogenase: adhC; alcohol dehydrogenase, propanol-preferring: adhA.
- Mannitol <=> D-Fructose. Mannitol + NAD+ <=> D-Fructose + NADH + H+ (R00868, EC 1.1.1.67). Catalysed by mannitol 2-dehydrogenase: mtlD (PA14_34360).
- D-Ribose <=> D-Ribose 5-phosphate. ATP + D-Ribose <=> ADP + D-Ribose 5-phosphate (R01051, EC 2.7.1.15). Catalysed by ribokinase: rbsK (PA14_39280).
- ADP-ribose <=> D-Ribose 5-phosphate. ADP-ribose + H2O <=> AMP + D-Ribose 5-phosphate (R01054, EC 3.6.1.13, 3.6.1.-). Catalysed by ADP-ribose diphosphatase: aspP (PA14_65710); ADP compounds hydrolase: nudE (PA14_68380).
- O-Acetyl-L-homoserine <=> L-Homocysteine. O-Acetyl-L-homoserine + Hydrogen sulfide <=> L-Homocysteine + Acetate (R01287, EC 2.5.1.49). Catalysed by O-acetylhomoserine (thiol)-lyase: metY.
- 2-Oxosuccinamate <=> Oxaloacetate. 2-Oxosuccinamate + H2O <=> Oxaloacetate + Ammonia (R00348, EC 3.5.1.3). Catalysed by omega-amidase: yafV.
- Acyl-[acyl-carrier protein] <=> trans-2,3-Dehydroacyl-[acyl-carrier protein]. Acyl-[acyl-carrier protein] + NADP+ <=> trans-2,3-Dehydroacyl-[acyl-carrier protein] + NADPH + H+ (R01404, EC 1.3.1.10). Catalysed by enoyl-[acyl-carrier protein] reductase I: fabI.
- 5-Methylcytosine <=> Thymine. 5-Methylcytosine + H2O <=> Thymine + Ammonia (R01411, EC 3.5.4.1). Catalysed by cytosine/creatinine deaminase: codA.
- Cob(I)alamin <=> Cobamide coenzyme. ATP + Cob(I)alamin <=> Triphosphate + Cobamide coenzyme (R01492, EC 2.5.1.17). Catalysed by cob(I)alamin adenosyltransferase: PA14_57180; cob(I)alamin adenosyltransferase: cobO.
- 2-Amino-2-deoxy-D-gluconate <=> 2-Dehydro-3-deoxy-D-gluconate. 2-Amino-2-deoxy-D-gluconate <=> 2-Dehydro-3-deoxy-D-gluconate + Ammonia (R01544, EC 4.3.1.9). Catalysed by glucosaminate ammonia-lyase: trxB2 (PA14_53290).
- Deoxycytidine <=> dCMP. dCMP + H2O <=> Deoxycytidine + Orthophosphate (R01664, EC 3.1.3.5). Catalysed by 5'/3'-nucleotidase: surE.
- Pyridoxal <=> Pyridoxamine. Pyridoxamine + H2O + Oxygen <=> Pyridoxal + Ammonia + Hydrogen peroxide (R01710, EC 1.4.3.5). Catalysed by pyridoxamine 5'-phosphate oxidase: pdxH.
- Pyridoxal <=> Pyridoxine. Pyridoxine + Oxygen <=> Pyridoxal + Hydrogen peroxide (R01711, EC 1.4.3.5). Catalysed by pyridoxamine 5'-phosphate oxidase: pdxH.
- (R)-S-Lactoylglutathione <=> (R)-Lactate. (R)-S-Lactoylglutathione + H2O <=> Glutathione + (R)-Lactate (R01736, EC 3.1.2.6). Catalysed by hydroxyacylglutathione hydrolase: PA14_41080, ycbL (PA14_53510).
- 2-Keto-D-gluconic acid <=> D-Gluconic acid. D-Gluconic acid + NADP+ <=> 2-Keto-D-gluconic acid + NADPH + H+ (R01739, EC 1.1.1.215). Catalysed by glyoxylate/hydroxypyruvate/2-ketogluconate reductase: PA14_13500.
- 2-Keto-D-gluconic acid <=> D-Gluconic acid. D-Gluconic acid + FAD <=> 2-Keto-D-gluconic acid + FADH2 (R01741, EC 1.1.99.3). Catalysed by gluconate 2-dehydrogenase alpha chain: gnd (PA14_35290); gluconate 2-dehydrogenase gamma chain: PA14_35300.
- O-Acetyl-L-homoserine <=> L-Homoserine. Acetyl-CoA + L-Homoserine <=> CoA + O-Acetyl-L-homoserine (R01776, EC 2.3.1.31). Catalysed by homoserine O-acetyltransferase/O-succinyltransferase: metX.
- Quinate <=> 3-Dehydroquinate. Quinate + NAD+ <=> 3-Dehydroquinate + NADH + H+ (R01872, EC 1.1.1.24). Catalysed by quinate/shikimate dehydrogenase (NAD+): aroE.
- O-Acetyl-L-homoserine <=> L-Homocysteine. O-Acetyl-L-homoserine + Thiosulfate + Thioredoxin + H+ <=> L-Homocysteine + Sulfite + Thioredoxin disulfide + Acetate (R02026). Catalysed by O-acetylhomoserine (thiol)-lyase: metY.
- Imidazole-4-acetaldehyde <=> Imidazole-4-acetate. Imidazole-4-acetaldehyde + NAD+ + H2O <=> Imidazole-4-acetate + NADH + H+ (R04065, EC 1.2.1.3). Catalysed by aldehyde dehydrogenase (NAD+): pchA.
- N-Methylhistamine <=> Methylimidazole acetaldehyde. N-Methylhistamine + H2O + Oxygen <=> Methylimidazole acetaldehyde + Ammonia + Hydrogen peroxide (R04674, EC 1.4.3.4). Catalysed by monoamine oxidase: PA14_05480.
- Nicotinamide-beta-riboside <=> Nicotinamide D-ribonucleotide. Nicotinamide D-ribonucleotide + H2O <=> Nicotinamide-beta-riboside + Orthophosphate (R02323, EC 3.1.3.5). Catalysed by 5'/3'-nucleotidase: surE.
- Nicotinamide D-ribonucleotide <=> NAD+. NAD+ + H2O <=> AMP + Nicotinamide D-ribonucleotide (R00103, EC 3.6.1.22, 3.6.1.9). Catalysed by NAD+ diphosphatase: nudC; nucleoside triphosphate diphosphatase: mazG.
- Nicotinamide D-ribonucleotide <=> NAD+. ATP + Nicotinamide D-ribonucleotide <=> Diphosphate + NAD+ (R00137, EC 2.7.7.18). Catalysed by nicotinate-nucleotide adenylyltransferase: nadD.
- Nicotinamide D-ribonucleotide <=> Nicotinate D-ribonucleotide. Nicotinamide D-ribonucleotide + H2O <=> Nicotinate D-ribonucleotide + Ammonia (R02322, EC 3.5.1.42). Catalysed by nicotinamide-nucleotide amidase: cinA (PA14_17520), PA14_36880.
- Deoxyuridine <=> dUMP. dUMP + H2O <=> Deoxyuridine + Orthophosphate (R02102, EC 3.1.3.5). Catalysed by 5'/3'-nucleotidase: surE.
- (R)-S-Lactoylglutathione <=> Methylglyoxal. (R)-S-Lactoylglutathione <=> Glutathione + Methylglyoxal (R02530, EC 4.4.1.5). Catalysed by lactoylglutathione lyase: gloA1 (PA14_18750), gloA2 (PA14_55130), gloA3 (PA14_67500).
- 2-Keto-D-gluconic acid <=> 6-Phospho-2-dehydro-D-gluconate. ATP + 2-Keto-D-gluconic acid <=> ADP + 6-Phospho-2-dehydro-D-gluconate (R02658, EC 2.7.1.13). Catalysed by dehydrogluconokinase: kguK (PA14_35340).
- 6-Phospho-2-dehydro-D-gluconate <=> 6-Phospho-D-gluconate. 6-Phospho-D-gluconate + NAD+ <=> 6-Phospho-2-dehydro-D-gluconate + NADH + H+ (R02032, EC 1.1.1.43). Catalysed by phosphogluconate 2-dehydrogenase: kguD (PA14_35320).
- 6-Phospho-2-dehydro-D-gluconate <=> 6-Phospho-D-gluconate. 6-Phospho-D-gluconate + NADP+ <=> 6-Phospho-2-dehydro-D-gluconate + NADPH + H+ (R02034, EC 1.1.1.43). Catalysed by phosphogluconate 2-dehydrogenase: kguD.
- beta-D-Fructose 6-phosphate <=> alpha-D-Glucose 6-phosphate. alpha-D-Glucose 6-phosphate <=> beta-D-Fructose 6-phosphate (R02740, EC 5.3.1.9). Catalysed by glucose-6-phosphate isomerase: pgi.
- 2-Deoxy-D-ribose 5-phosphate <=> Deoxyribose. 2-Deoxy-D-ribose 5-phosphate + ADP <=> Deoxyribose + ATP (R02750, EC 2.7.1.15). Catalysed by ribokinase: rbsK.
- 3-Oxoacyl-[acyl-carrier protein] <=> (3R)-3-Hydroxyacyl-[acyl-carrier protein]. (3R)-3-Hydroxyacyl-[acyl-carrier protein] + NADP+ <=> 3-Oxoacyl-[acyl-carrier protein] + NADPH + H+ (R02767, EC 1.1.1.100). Catalysed by 3-oxoacyl-[acyl-carrier protein] reductase: PA14_02300, fabG, PA14_45430, PA14_57050, PA14_63270.
- (3R)-3-Hydroxyacyl-[acyl-carrier protein] <=> trans-2,3-Dehydroacyl-[acyl-carrier protein]. (3R)-3-Hydroxyacyl-[acyl-carrier protein] <=> trans-2,3-Dehydroacyl-[acyl-carrier protein] + H2O (R10208, EC 4.2.1.59). Catalysed by 3-hydroxyacyl-[acyl-carrier protein] dehydratase / trans-2-decenoyl-[acyl-carrier protein] isomerase: fabA; 3-hydroxyacyl-[acyl-carrier-protein] dehydratase: fabZ.
- UDP-N-acetylmuramoyl-L-alanine <=> UDP-N-acetylmuramoyl-L-alanyl-D-glutamate. ATP + UDP-N-acetylmuramoyl-L-alanine + D-Glutamate <=> ADP + Orthophosphate + UDP-N-acetylmuramoyl-L-alanyl-D-glutamate (R02783, EC 6.3.2.9). Catalysed by UDP-N-acetylmuramoylalanine--D-glutamate ligase: murD (PA14_57370).
- UDP-N-acetylmuramoyl-L-alanyl-gamma-D-glutamyl-L-lysine <=> UDPMurNAc(oyl-L-Ala-D-gamma-Glu-L-Lys-D-Ala-D-Ala). ATP + UDP-N-acetylmuramoyl-L-alanyl-gamma-D-glutamyl-L-lysine + D-Alanyl-D-alanine <=> ADP + Orthophosphate + UDPMurNAc(oyl-L-Ala-D-gamma-Glu-L-Lys-D-Ala-D-Ala) (R04573, EC 6.3.2.10). Catalysed by UDP-N-acetylmuramoyl-tripeptide--D-alanyl-D-alanine ligase: murF.
- UDPMurNAc(oyl-L-Ala-D-gamma-Glu-L-Lys-D-Ala-D-Ala) <=> MurAc(oyl-L-Ala-D-gamma-Glu-L-Lys-D-Ala-D-Ala)-diphospho-undecaprenol. UDPMurNAc(oyl-L-Ala-D-gamma-Glu-L-Lys-D-Ala-D-Ala) + di-trans,poly-cis-Undecaprenyl phosphate <=> UMP + MurAc(oyl-L-Ala-D-gamma-Glu-L-Lys-D-Ala-D-Ala)-diphospho-undecaprenol (R05629, EC 2.7.8.13). Catalysed by phospho-N-acetylmuramoyl-pentapeptide-transferase: mraY.
- MurAc(oyl-L-Ala-D-gamma-Glu-L-Lys-D-Ala-D-Ala)-diphospho-undecaprenol <=> Undecaprenyl-diphospho-N-acetylmuramoyl-(N-acetylglucosamine)-L-alanyl-gamma-D-glutamyl-L-lysyl-D-alanyl-D-alanine. MurAc(oyl-L-Ala-D-gamma-Glu-L-Lys-D-Ala-D-Ala)-diphospho-undecaprenol + UDP-N-acetyl-alpha-D-glucosamine <=> Undecaprenyl-diphospho-N-acetylmuramoyl-(N-acetylglucosamine)-L-alanyl-gamma-D-glutamyl-L-lysyl-D-alanyl-D-alanine + UDP (R05662, EC 2.4.1.227). Catalysed by UDP-N-acetylglucosamine--N-acetylmuramyl-(pentapeptide) pyrophosphoryl-undecaprenol N-acetylglucosamine transferase: murG.
- XTP <=> Xanthosine 5'-phosphate. XTP + H2O <=> Xanthosine 5'-phosphate + Diphosphate (R02720, EC 3.6.1.66). Catalysed by XTP/dITP diphosphohydrolase: PA14_05050.
- 5-Hydroxyindoleacetaldehyde <=> Serotonin. Serotonin + H2O + Oxygen <=> 5-Hydroxyindoleacetaldehyde + Ammonia + Hydrogen peroxide (R02908, EC 1.4.3.4). Catalysed by monoamine oxidase: PA14_05480.
- Pantetheine <=> Pantetheine 4'-phosphate. ATP + Pantetheine <=> ADP + Pantetheine 4'-phosphate (R02971, EC 2.7.1.33). Catalysed by type III pantothenate kinase: PA14_08630.
- UDP-N-acetylmuramoyl-L-alanine <=> UDP-N-acetylmuramate. ATP + UDP-N-acetylmuramate + L-Alanine <=> ADP + Orthophosphate + UDP-N-acetylmuramoyl-L-alanine (R03193, EC 6.3.2.8). Catalysed by UDP-N-acetylmuramate--alanine ligase: murC (PA14_57330).
- 4-Trimethylammoniobutanal <=> 4-Trimethylammoniobutanoate. 4-Trimethylammoniobutanal + NAD+ + H2O <=> 4-Trimethylammoniobutanoate + NADH + H+ (R03283, EC 1.2.1.3). Catalysed by aldehyde dehydrogenase (NAD+): pchA.
- 3-Hydroxyphenylacetate <=> 3,4-Dihydroxyphenylacetate. 3-Hydroxyphenylacetate + Oxygen + NADH + H+ <=> 3,4-Dihydroxyphenylacetate + NAD+ + H2O (R03299, EC 1.14.14.9). Catalysed by 4-hydroxyphenylacetate 3-monooxygenase: hpaA; flavin reductase (NADH): hpaC.
- 2-Carboxy-2,5-dihydro-5-oxofuran-2-acetate <=> 3-Carboxy-cis,cis-muconate (R03307, EC 5.5.1.2). Catalysed by 3-carboxy-cis,cis-muconate cycloisomerase: pcaB (PA14_02830).
- 3-Carboxy-cis,cis-muconate <=> 3,4-Dihydroxybenzoate. 3,4-Dihydroxybenzoate + Oxygen <=> 3-Carboxy-cis,cis-muconate (R01631, EC 1.13.11.3). Catalysed by protocatechuate 3,4-dioxygenase, alpha subunit: pcaG (PA14_01910); protocatechuate 3,4-dioxygenase, beta subunit: pcaH (PA14_01900).
- 2-Carboxy-2,5-dihydro-5-oxofuran-2-acetate <=> 2-Oxo-2,3-dihydrofuran-5-acetate. 2-Carboxy-2,5-dihydro-5-oxofuran-2-acetate <=> 2-Oxo-2,3-dihydrofuran-5-acetate + CO2 (R03470, EC 4.1.1.44). Catalysed by 4-carboxymuconolactone decarboxylase: pcaC (PA14_02850), PA14_58220.
- 3'-AMP <=> Adenosine. 3'-AMP + H2O <=> Adenosine + Orthophosphate (R01562, EC 3.1.3.6). Catalysed by 5'/3'-nucleotidase: surE.
- 3'-UMP <=> Uridine. 3'-UMP + H2O <=> Uridine + Orthophosphate (R01877, EC 3.1.3.6). Catalysed by 5'/3'-nucleotidase: surE.
- Cyanate <=> Carbamate. Cyanate + H+ + HCO3- <=> CO2 + Carbamate (R03546, EC 4.2.1.104). Catalysed by cyanate lyase: cynS (PA14_37965).
- Carbamate <=> Carbamoyl phosphate. ATP + Carbamate <=> ADP + Carbamoyl phosphate (R01395, EC 2.7.2.2, 6.3.5.5). Catalysed by carbamate kinase: arcC; carbamoyl-phosphate synthase large subunit: carB; carbamoyl-phosphate synthase small subunit: carA.
- Hydrogen selenide <=> Selenophosphoric acid. ATP + Hydrogen selenide + H2O <=> AMP + Selenophosphoric acid + Orthophosphate (R03595, EC 2.7.9.3). Catalysed by selenide, water dikinase: selD (PA14_43280).
- Selenophosphoric acid <=> L-Selenocysteinyl-tRNA(Sec). L-Seryl-tRNA(Sec) + Selenophosphoric acid <=> L-Selenocysteinyl-tRNA(Sec) + Orthophosphate (R08219, EC 2.9.1.1). Catalysed by L-seryl-tRNA(Ser) seleniumtransferase: selA (PA14_63540).
- Glutaminyl-tRNA <=> L-Glutamine. ATP + L-Glutamine + tRNA(Gln) <=> AMP + Diphosphate + Glutaminyl-tRNA (R03652, EC 6.1.1.18). Catalysed by glutaminyl-tRNA synthetase: glnS (PA14_41380).
- Aminoacetone <=> Methylglyoxal. Aminoacetone + H2O + Oxygen <=> Methylglyoxal + Ammonia + Hydrogen peroxide (R02529, EC 1.4.3.4). Catalysed by monoamine oxidase: PA14_05480.
- Phylloquinone <=> Phylloquinol. Phylloquinone + NADH + H+ <=> Phylloquinol + NAD+ (R03816, EC 1.6.5.2). Catalysed by NAD(P)H dehydrogenase (quinone): PA14_48440, PA14_53230, PA14_65760; NAD(P)H dehydrogenase (quinone): wrbA.
- Glutaminyl-tRNA <=> L-Glutamyl-tRNA(Gln). Glutaminyl-tRNA + L-Glutamate + Orthophosphate + ADP <=> L-Glutamyl-tRNA(Gln) + L-Glutamine + ATP + H2O (R03905, EC 6.3.5.7). Catalysed by aspartyl-tRNA(Asn)/glutamyl-tRNA(Gln) amidotransferase subunit A: gatA (PA14_58180); aspartyl-tRNA(Asn)/glutamyl-tRNA(Gln) amidotransferase subunit B: gatB (PA14_58190); aspartyl-tRNA(Asn)/glutamyl-tRNA(Gln) amidotransferase subunit C: gatC (PA14_58170).
- 3'-CMP <=> Cytidine. 3'-CMP + H2O <=> Cytidine + Orthophosphate (R02370, EC 3.1.3.6). Catalysed by 5'/3'-nucleotidase: surE.
- 2-Hydroxyglutarate <=> 2-Hydroxyglutaryl-CoA. Acetyl-CoA + 2-Hydroxyglutarate <=> Acetate + 2-Hydroxyglutaryl-CoA (R04000, EC 2.8.3.12). Catalysed by glutaconate CoA-transferase, subunit A: catI (PA14_02760); glutaconate CoA-transferase, subunit B: pcaJ (PA14_02770).
- 3-Hydroxyisovaleryl-CoA <=> 3-Methylcrotonyl-CoA. 3-Hydroxyisovaleryl-CoA <=> 3-Methylcrotonyl-CoA + H2O (R04137, EC 4.2.1.17). Catalysed by enoyl-CoA hydratase: fadB, PA14_43440; 3-hydroxyacyl-CoA dehydrogenase / enoyl-CoA hydratase / 3-hydroxybutyryl-CoA epimerase: fadB; 3-hydroxyacyl-CoA dehydrogenase / enoyl-CoA hydratase / 3-hydroxybutyryl-CoA epimerase / enoyl-CoA isomerase: foaA.
- 2-Aminoethylphosphonate <=> Phosphonoacetaldehyde. 2-Aminoethylphosphonate + Pyruvate <=> Phosphonoacetaldehyde + L-Alanine (R04152, EC 2.6.1.37). Catalysed by 2-aminoethylphosphonate-pyruvate transaminase: phnW (PA14_47300).
- (2S,3S)-3-Hydroxy-2-methylbutanoyl-CoA <=> 2-Methylacetoacetyl-CoA. (2S,3S)-3-Hydroxy-2-methylbutanoyl-CoA + NAD+ <=> 2-Methylacetoacetyl-CoA + NADH + H+ (R04203, EC 1.1.1.35). Catalysed by 3-hydroxyacyl-CoA dehydrogenase / enoyl-CoA hydratase / 3-hydroxybutyryl-CoA epimerase: fadB; 3-hydroxyacyl-CoA dehydrogenase / enoyl-CoA hydratase / 3-hydroxybutyryl-CoA epimerase / enoyl-CoA isomerase: foaA.
- (2S,3S)-3-Hydroxy-2-methylbutanoyl-CoA <=> 2-Methylbut-2-enoyl-CoA. (2S,3S)-3-Hydroxy-2-methylbutanoyl-CoA <=> 2-Methylbut-2-enoyl-CoA + H2O (R04204, EC 4.2.1.17). Catalysed by enoyl-CoA hydratase: fadB, PA14_43440; 3-hydroxyacyl-CoA dehydrogenase / enoyl-CoA hydratase / 3-hydroxybutyryl-CoA epimerase: fadB; 3-hydroxyacyl-CoA dehydrogenase / enoyl-CoA hydratase / 3-hydroxybutyryl-CoA epimerase / enoyl-CoA isomerase: foaA.
- 2-Methylbut-2-enoyl-CoA <=> (S)-2-Methylbutanoyl-CoA. (S)-2-Methylbutanoyl-CoA + Acceptor <=> 2-Methylbut-2-enoyl-CoA + Reduced acceptor (R03172, EC 1.3.8.1, 1.3.8.7). Catalysed by butyryl-CoA dehydrogenase: acdA; acyl-CoA dehydrogenase: PA14_31580, PA14_35970, PA14_44590, PA14_52900, PA14_65820, PA14_66040.
- trans-3-Hydroxy-L-proline <=> 1-Pyrroline-2-carboxylate. trans-3-Hydroxy-L-proline <=> 1-Pyrroline-2-carboxylate + H2O (R04374, EC 4.2.1.77). Catalysed by trans-L-3-hydroxyproline dehydratase: PA14_47970.
- O-1-Alk-1-enyl-2-acyl-sn-glycero-3-phosphoethanolamine <=> 1-Alkenyl-2-acylglycerol. O-1-Alk-1-enyl-2-acyl-sn-glycero-3-phosphoethanolamine + H2O <=> 1-Alkenyl-2-acylglycerol + Ethanolamine phosphate (R07381, EC 3.1.4.3). Catalysed by phospholipase C: plcN, plcH.
- 5-Hydroxyindoleacetaldehyde <=> 5-Hydroxyindoleacetate. 5-Hydroxyindoleacetaldehyde + NAD+ + H2O <=> 5-Hydroxyindoleacetate + H+ + NADH (R04903, EC 1.2.1.3). Catalysed by aldehyde dehydrogenase (NAD+): pchA.
- 5-Hydroxykynurenamine <=> 4,6-Dihydroxyquinoline. 5-Hydroxykynurenamine + H2O + Oxygen <=> 4,6-Dihydroxyquinoline + Ammonia + Hydrogen peroxide + H2O (R04908, EC 1.4.3.4). Catalysed by monoamine oxidase: PA14_05480.
- Se-Methyl-L-selenocysteine <=> Methaneselenol. Se-Methyl-L-selenocysteine + H2O <=> Pyruvate + Ammonia + Methaneselenol (R09366, EC 4.4.1.1). Catalysed by cystathionine gamma-lyase: PA14_05230.
- Selenohomocysteine <=> L-Selenomethionine. Selenohomocysteine + 5-Methyltetrahydropteroyltri-L-glutamate <=> L-Selenomethionine + Tetrahydropteroyltri-L-glutamate (R09365, EC 2.1.1.13, 2.1.1.14). Catalysed by 5-methyltetrahydrofolate--homocysteine methyltransferase: metH; 5-methyltetrahydropteroyltriglutamate--homocysteine methyltransferase: metE.
- L-Selenomethionine <=> Methaneselenol. L-Selenomethionine + H2O <=> Methaneselenol + Ammonia + 2-Oxobutanoate (R04770, EC 4.4.1.1). Catalysed by cystathionine gamma-lyase: PA14_05230.
- L-Selenomethionine <=> Selenomethionyl-tRNA(Met). ATP + L-Selenomethionine + tRNA(Met) <=> AMP + Diphosphate + Selenomethionyl-tRNA(Met) (R04773, EC 6.1.1.10). Catalysed by methionyl-tRNA synthetase: metG (PA14_19050).
- Guanosine 3'-phosphate <=> Guanosine. Guanosine 3'-phosphate + H2O <=> Guanosine + Orthophosphate (R02148, EC 3.1.3.6). Catalysed by 5'/3'-nucleotidase: surE.
- Ethanol <=> Acetaldehyde. Ethanol + 2 Ferricytochrome c <=> 2 Ferrocytochrome c + Acetaldehyde + 2 H+ (R05198, EC 1.1.2.8). Catalysed by alcohol dehydrogenase (cytochrome c): exaA (PA14_38860).
- trans-3-Chloroacrylic acid <=> trans-3-Chloroallyl aldehyde. trans-3-Chloroallyl aldehyde + H2O <=> trans-3-Chloroacrylic acid + 2 H+ (R05237, EC 1.2.1.3). Catalysed by aldehyde dehydrogenase (NAD+): pchA.
- trans-3-Chloroallyl aldehyde <=> trans-3-Chloro-2-propene-1-ol. trans-3-Chloro-2-propene-1-ol + NAD+ <=> trans-3-Chloroallyl aldehyde + NADH + H+ (R05233, EC 1.1.1.1). Catalysed by S-(hydroxymethyl)glutathione dehydrogenase / alcohol dehydrogenase: adhC; alcohol dehydrogenase, propanol-preferring: adhA.
- cis-3-Chloroacrylic acid <=> cis-3-Chloroallyl aldehyde. cis-3-Chloroallyl aldehyde + H2O <=> cis-3-Chloroacrylic acid + 2 H+ (R05238, EC 1.2.1.3). Catalysed by aldehyde dehydrogenase (NAD+): pchA.
- cis-3-Chloroallyl aldehyde <=> cis-3-Chloro-2-propene-1-ol. cis-3-Chloro-2-propene-1-ol + NAD+ <=> cis-3-Chloroallyl aldehyde + NADH + H+ (R05234, EC 1.1.1.1). Catalysed by S-(hydroxymethyl)glutathione dehydrogenase / alcohol dehydrogenase: adhC; alcohol dehydrogenase, propanol-preferring: adhA.
- Chloroacetic acid <=> Chloroacetaldehyde. Chloroacetaldehyde + NAD+ + H2O <=> Chloroacetic acid + NADH + H+ (R05286, EC 1.2.1.3). Catalysed by aldehyde dehydrogenase (NAD+): pchA.
- Chloroacetaldehyde <=> 2-Chloroethanol. 2-Chloroethanol + 2 Ferricytochrome c <=> Chloroacetaldehyde + 2 Ferrocytochrome c + 2 H+ (R05285, EC 1.1.2.8). Catalysed by alcohol dehydrogenase (cytochrome c): exaA.
- Chloroacetic acid <=> Glycolate. Chloroacetic acid + H2O <=> Glycolate + Hydrochloric acid (R05287, EC 3.8.1.2, 3.8.1.3). Catalysed by 2-haloacid dehalogenase: PA14_53790; haloacetate dehalogenase: PA14_37530.
- Adipyl-CoA <=> 5-Carboxy-2-pentenoyl-CoA. Adipyl-CoA + FAD <=> 5-Carboxy-2-pentenoyl-CoA + FADH2 (R06943, EC 1.3.99.-). Catalysed by acyl-CoA dehydrogenase: PA14_43420.
- cis-2-Chloro-4-carboxymethylenebut-2-en-1,4-olide <=> 2-Chloromaleylacetate. cis-2-Chloro-4-carboxymethylenebut-2-en-1,4-olide + H2O <=> 2-Chloromaleylacetate (R05511, EC 3.1.1.45). Catalysed by carboxymethylenebutenolidase: ysgA.
- Cobalt-precorrin 3 <=> Cobalt-precorrin 4. Cobalt-precorrin 3 + S-Adenosyl-L-methionine <=> Cobalt-precorrin 4 + S-Adenosyl-L-homocysteine (R05809, EC 2.1.1.131). Catalysed by cobalt-precorrin 5A hydrolase / cobalt-factor III methyltransferase / precorrin-3B C17-methyltransferase: cobJ.
- L-Allothreonine <=> Glycine. L-Allothreonine <=> Glycine + Acetaldehyde (R06171, EC 4.1.2.48). Catalysed by threonine aldolase: PA14_52610, ltaA.
- 15(S)-HPETE <=> Arachidonate. Arachidonate + Oxygen <=> 15(S)-HPETE (R01593, EC 1.13.11.33). Catalysed by arachidonate 15-lipoxygenase: PA14_49300.
- 2-Fluorobenzoate <=> 2-Fluorocyclohexadiene-cis,cis-1,2-diol-1-carboxylate. 2-Fluorobenzoate + NADH + H+ + Oxygen <=> 2-Fluorocyclohexadiene-cis,cis-1,2-diol-1-carboxylate + NAD+ (R08100, EC 1.14.12.10). Catalysed by benzoate/toluate 1,2-dioxygenase subunit alpha: xylX; benzoate/toluate 1,2-dioxygenase subunit beta: xylY; benzoate/toluate 1,2-dioxygenase reductase component: xylZ.
- 3-Fluorobenzoate <=> 5-Fluorocyclohexadiene-cis,cis-1,2-diol-1-carboxylate. 3-Fluorobenzoate + NADH + H+ + Oxygen <=> 5-Fluorocyclohexadiene-cis,cis-1,2-diol-1-carboxylate + NAD+ (R08109, EC 1.14.12.10). Catalysed by benzoate/toluate 1,2-dioxygenase subunit alpha: xylX; benzoate/toluate 1,2-dioxygenase subunit beta: xylY; benzoate/toluate 1,2-dioxygenase reductase component: xylZ.
- 5-Fluorocyclohexadiene-cis,cis-1,2-diol-1-carboxylate <=> 4-Fluorocatechol. 5-Fluorocyclohexadiene-cis,cis-1,2-diol-1-carboxylate + NAD+ <=> 4-Fluorocatechol + NADH + CO2 + H+ (R08112, EC 1.3.1.25). Catalysed by dihydroxycyclohexadiene carboxylate dehydrogenase: xylL.
- 4-Fluorocatechol <=> 3-Fluoro-cis,cis-muconate. 4-Fluorocatechol + Oxygen <=> 3-Fluoro-cis,cis-muconate (R08115, EC 1.13.11.1). Catalysed by catechol 1,2-dioxygenase: catA.
- 3-Fluoro-cis,cis-muconate <=> 4-Fluoromuconolactone (R08116, EC 5.5.1.1). Catalysed by muconate cycloisomerase: catB.
- 4-Fluoromuconolactone <=> 2-Maleylacetate. 4-Fluoromuconolactone + H2O <=> 2-Maleylacetate + Hydrofluoric acid (R08121, EC 3.1.1.45). Catalysed by carboxymethylenebutenolidase: ysgA.
- 4-Fluorobenzoate <=> 4-Fluorocyclohexadiene-cis,cis-1,2-diol-1-carboxylate. 4-Fluorobenzoate + NADH + H+ + Oxygen <=> 4-Fluorocyclohexadiene-cis,cis-1,2-diol-1-carboxylate + NAD+ (R08110, EC 1.14.12.10). Catalysed by benzoate/toluate 1,2-dioxygenase subunit alpha: xylX; benzoate/toluate 1,2-dioxygenase subunit beta: xylY; benzoate/toluate 1,2-dioxygenase reductase component: xylZ.
- 4-Fluorocyclohexadiene-cis,cis-1,2-diol-1-carboxylate <=> 4-Fluorocatechol. 4-Fluorocyclohexadiene-cis,cis-1,2-diol-1-carboxylate + NAD+ <=> 4-Fluorocatechol + NADH + CO2 + H+ (R08113, EC 1.3.1.25). Catalysed by dihydroxycyclohexadiene carboxylate dehydrogenase: xylL.
- Ethanol <=> Acetaldehyde. Ethanol + Ubiquinone <=> Acetaldehyde + Ubiquinol (R09479, EC 1.1.5.5). Catalysed by alcohol dehydrogenase (quinone), cytochrome c subunit: PA14_35270.
- FADH2 <=> FAD. FADH2 + NAD+ <=> FAD + NADH + H+ (R09748, EC 1.5.1.36). Catalysed by flavin reductase (NADH): hpaC.
- Reduced riboflavin <=> Riboflavin. Reduced riboflavin + NAD+ <=> Riboflavin + NADH + H+ (R09750, EC 1.5.1.36). Catalysed by flavin reductase (NADH): hpaC.
- Linamarin <=> Acetone cyanohydrin. Linamarin + H2O <=> Acetone cyanohydrin + beta-D-Glucose (R10040, EC 3.2.1.21). Catalysed by beta-glucosidase: bglX.
- (S)-2-Aminobutanoate <=> 2-Oxobutanoate. (S)-2-Aminobutanoate + 2-Oxoglutarate <=> 2-Oxobutanoate + L-Glutamate (R10991, EC 2.6.1.42). Catalysed by branched-chain amino acid aminotransferase: ilvE.
- (S)-2-Aminobutanoate <=> gamma-L-Glutamyl-L-2-aminobutyrate. ATP + L-Glutamate + (S)-2-Aminobutanoate <=> ADP + Orthophosphate + gamma-L-Glutamyl-L-2-aminobutyrate (R10993, EC 6.3.2.2). Catalysed by glutamate---cysteine ligase: gshA.
- gamma-L-Glutamyl-L-2-aminobutyrate <=> Ophthalmate. ATP + gamma-L-Glutamyl-L-2-aminobutyrate + Glycine <=> ADP + Orthophosphate + Ophthalmate (R10994, EC 6.3.2.3). Catalysed by glutathione synthase: gshB.
- H. pylori KDO2-lipid IVA <=> Stearoyl-KDO2-lipid IVA. Octadecanoyl-[acyl-carrier protein] + H. pylori KDO2-lipid IVA <=> Stearoyl-KDO2-lipid IVA + Acyl-carrier protein (R12193, EC 2.3.1.-). Catalysed by Kdo2-lipid IVA lauroyltransferase/acyltransferase: PA14_00120, htrB.
- Acyl-[acyl-carrier protein] <=> Acyl phosphate. Acyl-[acyl-carrier protein] + Orthophosphate <=> Acyl phosphate + Acyl-carrier protein (R12240, EC 2.3.1.274). Catalysed by phosphate acyltransferase: plsX (PA14_25640).
- Daidzin <=> Daidzein. Daidzin + H2O <=> Daidzein + beta-D-Glucose (R13051, EC 3.2.1.21). Catalysed by beta-glucosidase: bglX.
- Acyl-[acyl-carrier protein] + Malonyl-[acyl-carrier protein] <=> 3-Oxoacyl-[acyl-carrier protein] + CO2 + Acyl-carrier protein (R02768, EC 2.3.1.179, 2.3.1.41). Catalysed by 3-oxoacyl-[acyl-carrier-protein] synthase I: PA14_01190, fabB; 3-oxoacyl-[acyl-carrier-protein] synthase II: fabF1, fabF2.

Other genes on the map
- ccoN (PA14_10500): cytochrome c oxidase subunit (cbb3-type) [K00404; EC 7.1.1.9]
- ccoN-2 (PA14_40510): putative cytochrome c oxidase, cbb3-type, subunit [K00404; EC 7.1.1.9]
- ccoN (PA14_44340): putative cytochrome oxidase subunit (cbb3-type) [K00404; EC 7.1.1.9]
- ccoN (PA14_44370): cytochrome oxidase subunit (cbb3-type) [K00404; EC 7.1.1.9]
- ccoO (PA14_44350): putative cytochrome c oxidase subunit [K00405]
- ccoO (PA14_44380): putative cytochrome c oxidase, cbb3-type, subunit II [K00405]
- ccoP (PA14_44360): putative cytochrome c oxidase, cbb3-type, subunit III [K00406]
- ccoP (PA14_44400): putative cytochrome c oxidase, cbb3-type, subunit III [K00406]
- PA14_44390: putative cytochrome c oxidase subunit [K00407]
- PA14_57570: putative cytochrome c reductase, iron-sulfur subun [K00411; EC 7.1.1.8]
- PA14_57560: putative cytochrome b [K00412]
- PA14_57540: putative cytochrome c1 precursor [K00413]
- PA14_03730: putative fatty acid desaturase [K00507; EC 1.14.19.1]
- atpB (PA14_73310): ATP synthase A chain [K02108]
- atpF (PA14_73290): ATP synthase B chain [K02109]
- atpE (PA14_73300): atp synthase C chain [K02110]
- atpA (PA14_73260): ATP synthase alpha chain [K02111; EC 7.1.2.2, 7.2.2.1]
- atpD (PA14_73240): ATP synthase beta chain [K02112; EC 7.1.2.2, 7.2.2.1]
- atpH (PA14_73280): ATP synthase delta chain [K02113]
- atpC (PA14_73230): ATP synthase epsilon chain [K02114]
- atpG (PA14_73250): ATP synthase gamma chain [K02115]
- coxG (PA14_01310): putative cytochrome c oxidase assembly protein [K02258]
- coxA (PA14_01300): cytochrome c oxidase, subunit I [K02274; EC 7.1.1.9]
- coxB (PA14_01290): cytochrome c oxidase, subunit II [K02275; EC 7.1.1.9]
- coIII (PA14_01320): cytochrome c oxidase, subunit III [K02276; EC 7.1.1.9]
- cyoC (PA14_47180): cytochrome o ubiquinol oxidase subunit III [K02299]
- cyoD (PA14_47160): cytochrome o ubiquinol oxidase subunit IV [K02300]
- waaC (PA14_66240): lipopolysaccharide heptosyltransferase I [K02841; EC 2.4.99.23]
- waaF (PA14_66250): heptosyltransferase II [K02843; EC 2.4.99.24]
- waaG (PA14_66230): lipopolysaccharide core biosynthesis protein WaaG [K02844; EC 2.4.1.-]
- waaP (PA14_66220): lipopolysaccharide kinase WaaP [K02848; EC 2.7.1.235]
- pbpC (PA14_35190): penicillin-binding protein 3A [K03587; EC 3.4.16.4]
- ftsI (PA14_57425): penicillin-binding protein 3 [K03587; EC 3.4.16.4]
- mtgA (PA14_04950): putative transglycosylase [K03814; EC 2.4.99.28]
- vanA (PA14_64800): vanillate O-demethylase oxygenase subunit [K03862; EC 1.14.13.82]
- vanB (PA14_64810): vanillate O-demethylase oxidoreductase [K03863]
- PA14_29320: putative NADH dehydrogenase, FAD-containing subunit [K03885; EC 1.6.5.9]
- ndh (PA14_58870): NADH dehydrogenase [K03885; EC 1.6.5.9]
- mrcB (PA14_62200): penicillin-binding protein 1B [K05365; EC 2.4.99.28, 3.4.16.4]
- ponA (PA14_66670): penicillin-binding protein 1A [K05366; EC 2.4.99.28, 3.4.16.4]
- pbpA (PA14_12060): FtsI / penicillin-binding protein 2 [K05515; EC 3.4.16.4]
- dacC (PA14_12100): D-ala-D-ala-carboxypeptidase [K07258; EC 3.4.16.4]
- dacB (PA14_24690): putative D-alanyl-D-alanine carboxypeptidase [K07259; EC 3.4.16.4, 3.4.21.-]
- nirM (PA14_06740): cytochrome c-551 precursor [K08738]
- pvdA (PA14_33810): L-ornithine N5-oxygenase [K10531; EC 1.14.13.195, 1.14.13.196]
- pqsH (PA14_30630): putative FAD-dependent monooxygenase [K17940; EC 1.14.13.182]
- pqsB (PA14_51420): PqsB [K18001; EC 2.3.1.230]
- pqsC (PA14_51410): PqsC [K18002; EC 2.3.1.230]
- pqsD (PA14_51390): 3-oxoacyl-[acyl-carrier-protein] synthase III [K18003; EC 2.3.1.262]
- pqsE (PA14_51380): Quinolone signal response protein [K20257; EC 3.1.2.32]
- pchP (PA14_69870): phosphorylcholine phosphatase [K21830; EC 3.1.3.75]
- PA14_64610: putative fatty acid desaturase [K22769; EC 1.14.19.-]
- PA14_64620: putative oxidoreductase [K22770]
- PA14_13320: Putative lipid carrier protein [K24843]

The pathway described above: Metabolic pathways - Pseudomonas aeruginosa UCBPP-PA14
KEGG pathway pau01100

Modules complete in this genome
- Valine/isoleucine biosynthesis, pyruvate => valine / 2-oxobutanoate => isoleucine (M00019)
- Serine biosynthesis, glycerate-3P => serine (M00020)
- Cysteine biosynthesis, serine => cysteine (M00021)
- Shikimate pathway, phosphoenolpyruvate + erythrose-4P => chorismate (M00022)
- Tryptophan biosynthesis, chorismate => tryptophan (M00023)
- Phenylalanine biosynthesis, chorismate => phenylpyruvate => phenylalanine (M00024)
- Riboflavin biosynthesis, plants and bacteria, GTP => riboflavin/FMN/FAD (M00125)
- Tetrahydrofolate biosynthesis, GTP => THF (M00126)
- Histidine biosynthesis, PRPP => histidine (M00026)
- Ornithine biosynthesis, glutamate => ornithine (M00028)
- Pyrimidine degradation, uracil => beta-alanine, thymine => 3-aminoisobutanoate (M00046)
- De novo purine biosynthesis, PRPP + glutamine => IMP (M00048)
- Adenine ribonucleotide biosynthesis, IMP => ADP,ATP (M00049)
- Guanine ribonucleotide biosynthesis, IMP => GDP,GTP (M00050)
- Pyrimidine ribonucleotide biosynthesis, UMP => UDP/UTP,CDP/CTP (M00052)
- Cytochrome c oxidase, cbb3-type (M00156)
- Deoxyribonucleotide biosynthesis, ADP/GDP/CDP/UDP => dATP/dGTP/dCTP/dUTP (M00053)
- Methionine salvage pathway (M00034)
- Leucine degradation, leucine => acetoacetate + acetyl-CoA (M00036)
- Tyrosine biosynthesis, chorismate => arogenate => tyrosine (M00040)
- beta-Oxidation, acyl-CoA synthesis (M00086)
- GABA biosynthesis, eukaryotes, putrescine => GABA (M00135)
- CMP-KDO biosynthesis, ribulose-5P => CMP-KDO (M00063)
- ADP-LDmanHep biosynthesis, sedoheptulose-7P => ADP-LDmanHep (M00064)
- Cysteine biosynthesis, homocysteine + serine => cysteine (M00338)
- Tyrosine degradation, tyrosine => homogentisate (M00044)
- Histidine degradation, histidine => N-formiminoglutamate => glutamate (M00045)
- NADH:quinone oxidoreductase, prokaryotes (M00144)
- Succinate dehydrogenase, prokaryotes (M00149)
- Citrate cycle, first carbon oxidation, oxaloacetate => 2-oxoglutarate (M00010)
- Citrate cycle, second carbon oxidation, 2-oxoglutarate => oxaloacetate (M00011)
- Glycolysis, core module involving three-carbon compounds (M00002)
- Gluconeogenesis, oxaloacetate => fructose-6P (M00003)
- PRPP biosynthesis, ribose-5P => PRPP (M00005)
- NAD biosynthesis, aspartate => quinolinate => NAD (M00115)
- Ubiquinone biosynthesis, prokaryotes, chorismate (+ polyprenyl-PP) => ubiquinol (M00117)
- Glutathione biosynthesis, glutamate => glutathione (M00118)
- Pantothenate biosynthesis, valine/L-aspartate => pantothenate (M00119)
- Pentose phosphate pathway, non-oxidative phase, fructose-6P => ribose-5P (M00007)
- Entner-Doudoroff pathway, glucose-6P => glyceraldehyde-3P + pyruvate (M00008)
- Citrate cycle (TCA cycle, Krebs cycle) (M00009)
- Proline biosynthesis, glutamate => proline (M00015)
- Lysine biosynthesis, succinyl-DAP pathway, aspartate => lysine (M00016)
- Threonine biosynthesis, aspartate => homoserine => threonine (M00018)
- Coenzyme A biosynthesis, pantothenate => CoA (M00120)
- Heme biosynthesis, plants and bacteria, glutamate => heme (M00121)
- Cobalamin biosynthesis, cobyrinate a,c-diamide => cobalamin (M00122)
- Biotin biosynthesis, pimeloyl-ACP/CoA => biotin (M00123)
- Pyridoxal phosphate biosynthesis, erythrose-4P => pyridoxal-P (M00124)
- Assimilatory sulfate reduction, sulfate => H2S (M00176)
- Denitrification, nitrate => nitrogen (M00529)
- Homoprotocatechuate degradation, homoprotocatechuate => 2-oxohept-3-enedioate (M00533)
- Cytochrome bc1 complex respiratory unit (M00151)
- Cytochrome c oxidase, prokaryotes (M00155)
- UDP-Glc biosynthesis, Glc => UDP-Glc (M00549)
- Betaine biosynthesis, choline => betaine (M00555)
- Glycine cleavage system (M00621)
- Und-P-alpha-L-Ara4N biosynthesis, UDP-Glc => UDP-L-Ara4FN => Und-P-alpha-L-Ara4N (M00761)
- Cytochrome o ubiquinol oxidase (M00417)
- Assimilatory nitrate reduction, nitrate => ammonia (M00531)
- Benzoate degradation, benzoate => catechol / methylbenzoate => methylcatechol (M00551)
- Anthranilate degradation, anthranilate => catechol (M00637)
- Catechol ortho-cleavage, catechol => 3-oxoadipate (M00568)
- Isoleucine biosynthesis, threonine => 2-oxobutanoate => isoleucine (M00570)
- Pimeloyl-ACP biosynthesis, BioC-BioH pathway, malonyl-ACP => pimeloyl-ACP (M00572)
- F-type ATPase, prokaryotes and chloroplasts (M00157)
- Phosphate acetyltransferase-acetate kinase pathway, acetyl-CoA => acetate (M00579)
- Leucine biosynthesis, 2-oxoisovalerate => 2-oxoisocaproate (M00432)
- Fatty acid biosynthesis, initiation (M00082)
- Fatty acid biosynthesis, elongation (M00083)
- Pyruvate oxidation, pyruvate => acetyl-CoA (M00307)
- beta-Oxidation (M00087)
- Phosphatidylethanolamine (PE) biosynthesis, PA => PS => PE (M00093)
- Arginine biosynthesis, ornithine => arginine (M00844)
- Siroheme biosynthesis, glutamyl-tRNA => siroheme (M00846)
- dTDP-L-Rha biosynthesis, Glc-1P => dTDP-L-Rha (M00793)
- Pyocyanine biosynthesis, chorismate => pyocyanine (M00835)
- Arginine succinyltransferase pathway, arginine => glutamate (M00879)
- Lipoic acid biosynthesis, plants and bacteria, octanoyl-ACP => dihydrolipoyl-E2/H (M00881)
- Molybdenum cofactor biosynthesis, GTP => molybdenum cofactor (M00880)
- Pyrimidine deoxyribonucleotide biosynthesis, UDP => dTTP (M00938)
- Betaine degradation, bacteria, betaine => pyruvate (M00975)
- D-Arginine racemization, D-arginine => L-arginine (M00947)
- Proline degradation, proline => glutamate (M00970)
- Guanine ribonucleotide degradation, GMP => Urate (M00959)
- UDP-GlcNAc biosynthesis, prokaryotes, Fru-6P => UDP-GlcNAc (M00909)
- Adenine ribonucleotide degradation, AMP => Urate (M00958)
- Ubiquinone biosynthesis, O2-independent, prokaryotes, chorismate (+ polyprenyl-PP) => ubiquinol (M00989)
- UDP-MurNAc biosynthesis, Fru-6P => UDP-MurNAc (M00995)
- PQS (Pseudomonas quinolone signal) biosynthesis, anthranilate (+ octanoyl-CoA) => HHQ => PQS (M01065)
- PreQ1 biosynthesis, GTP => 7-Aminomethyl-7-deazaguanine (M00988)
- UDP-QuiNAc biosynthesis, UDP-GlcNAc => UDP-QuiNAc (M01009)
- UDP-ManNAcA biosynthesis, UDP-GlcNAc => UDP-ManNAcA (M01014)
- UDP-MurNAc biosynthesis, anhMurNAc => UDP-MurNAc (M00996)
- Methylcitrate cycle (M00982)
- GDP-Man biosynthesis, Fru-6P => GDP-Man (M01000)
- GDP-D-Rha biosynthesis, GDP-Man => GDP-D-Rha (M01018)

Related pathways
- Glycolysis / Gluconeogenesis; Citrate cycle (TCA cycle); Pentose phosphate pathway; Pentose and glucuronate interconversions; Fructose and mannose metabolism; Galactose metabolism; Ascorbate and aldarate metabolism; Fatty acid biosynthesis; Fatty acid degradation; Ubiquinone and other terpenoid-quinone biosynthesis; Oxidative phosphorylation; Arginine biosynthesis; Purine metabolism; Pyrimidine metabolism; Alanine, aspartate and glutamate metabolism; Glycine, serine and threonine metabolism; Monobactam biosynthesis; Cysteine and methionine metabolism; Valine, leucine and isoleucine degradation; Valine, leucine and isoleucine biosynthesis; Lysine biosynthesis; Lysine degradation; Arginine and proline metabolism; Carbapenem biosynthesis; Histidine metabolism; Tyrosine metabolism; Phenylalanine metabolism; Chlorocyclohexane and chlorobenzene degradation; Benzoate degradation; Fluorobenzoate degradation; Tryptophan metabolism; Phenylalanine, tyrosine and tryptophan biosynthesis; Novobiocin biosynthesis; Phenazine biosynthesis; beta-Alanine metabolism; Taurine and hypotaurine metabolism; Phosphonate and phosphinate metabolism; Selenocompound metabolism; Cyanoamino acid metabolism; D-Amino acid metabolism; Glutathione metabolism; Starch and sucrose metabolism; Amino sugar and nucleotide sugar metabolism; Streptomycin biosynthesis; Polyketide sugar unit biosynthesis; Acarbose and validamycin biosynthesis; Lipopolysaccharide biosynthesis; O-Antigen nucleotide sugar biosynthesis; Exopolysaccharide biosynthesis; Peptidoglycan biosynthesis; Teichoic acid biosynthesis; Glycerolipid metabolism; Inositol phosphate metabolism; Glycerophospholipid metabolism; Ether lipid metabolism; alpha-Linolenic acid metabolism; Sphingolipid metabolism; Pyruvate metabolism; Xylene degradation; Toluene degradation; Chloroalkane and chloroalkene degradation; Naphthalene degradation; Aminobenzoate degradation; Glyoxylate and dicarboxylate metabolism; Nitrotoluene degradation; Propanoate metabolism; Styrene degradation; Butanoate metabolism; C5-Branched dibasic acid metabolism; One carbon pool by folate; Methane metabolism; Carbon fixation by Calvin cycle; Other carbon fixation pathways; Thiamine metabolism; Riboflavin metabolism; Vitamin B6 metabolism; Nicotinate and nicotinamide metabolism; Pantothenate and CoA biosynthesis; Biotin metabolism; Lipoic acid metabolism; Folate biosynthesis; Atrazine degradation; Porphyrin metabolism; Terpenoid backbone biosynthesis; Limonene degradation; Pinene, camphor and geraniol degradation; Nitrogen metabolism; Sulfur metabolism; Caprolactam degradation; Degradation of flavonoids; Biosynthesis of various other secondary metabolites; Biosynthesis of various plant secondary metabolites; Biosynthesis of unsaturated fatty acids; Biosynthesis of siderophore group nonribosomal peptides
